2702.348 (emmamglass/Gardnerella_Pangenome): Alanine, aspartate and glutamate metabolism
Organism: Gardnerella vaginalis
13 reactions and 16 genes.
The model file names no subsystems; reactions are grouped by the subsystem or pathway that their identifiers have in BiGG, VMH, KEGG or MetaCyc, so a group may be only a fragment of its pathway.
Identifiers like lre:Lreu_0199 are KEGG genes, often of other species, which seem to stand in for this genome's matching genes.

- GABA + 2-Oxoglutarate <=> 4-Oxobutanoate + L-Glutamate in the cytosol. Gaba Transaminase (EC 2.6.1.19), encoded by lre:Lreu_0199.
- 2-Oxoglutarate + L-Aspartate <=> L-Glutamate + Oxaloacetate in the cytosol. 2-oxoglutarate-glutamate aminotransferase (EC 2.6.1.1), encoded by barb:AOA66_0838.
- ATP + NH3 + L-Glutamate => ADP + Phosphate + L-Glutamine + H+ in the cytosol. Glutamate-Ammonia Ligase (EC 6.3.1.2), encoded by lre:Lreu_1202.
- H2O + L-Glutamine => NH3 + L-Glutamate in the cytosol. GLUN (EC 3.5.1.2, 3.5.1.38, 6.3.5.4), encoded by lrt:LRI_1037 or haxi:HAALTHF_04080n or lrt:LRI_1036 or lrr:N134_07020.
- L-Glutamine + D-fructose-6-phosphate <=> L-Glutamate + D-Glucosamine phosphate in the cytosol. Glucosamine--Fructose-6-Phosphate Aminotransferase (Isomerizing) (EC 2.6.1.16), encoded by lor:AYI71_15200.
- H2O + ATP + L-Aspartate + L-Glutamine => PPi + AMP + L-Glutamate + 2 H+ + L-Asparagine in the cytosol. AS (EC 6.3.5.4), encoded by lre:Lreu_1938.
- L-Asparagine + H2O => NH3 + L-Aspartate in the cytosol. ASNN (EC 3.5.1.1, 3.5.1.38), encoded by lcr:LCRIS_01711 or frc:KX01_641 or lec:LGMK_02530.
- Citrulline + ATP + L-Aspartate => L-Argininosuccinate + PPi + AMP + 2 H+ in the cytosol. ARGSS (EC 6.3.4.5), encoded by lru:HMPREF0538_21985.
- L-Argininosuccinate <=> L-Arginine + Fumarate in the cytosol. 2-(Nomega-L-arginino)succinate arginine-lyase (fumarate-forming) (EC 4.3.2.1), encoded by lru:HMPREF0538_21986.
- L-Aspartate <=> NH3 + Fumarate in the cytosol. L-Aspartate ammonia-lyase (EC 3.5.1.38, 4.3.1.1), no gene assigned.
- ATP + NH3 + L-Aspartate => PPi + AMP + 2 H+ + L-Asparagine in the cytosol. L-Aspartate:ammonia ligase (AMP-forming) (EC 6.3.1.1, 6.3.5.4), encoded by lre:Lreu_1885.
- L-Aspartate <=> D-Aspartate in the cytosol. Aspartate Racemase (EC 5.1.1.13), encoded by lru:HMPREF0538_21486.
- H2O + NAD + L-Alanine <=> NADH + NH3 + Pyruvate + H+ in the cytosol. L-Alanine:NAD+ oxidoreductase (deaminating) (EC 1.4.1.1), no gene assigned.

Genes: lrt:LRI_1037, haxi:HAALTHF_04080n, lrt:LRI_1036, lrr:N134_07020, lru:HMPREF0538_21985, lcr:LCRIS_01711, frc:KX01_641, lec:LGMK_02530, barb:AOA66_0838, lre:Lreu_0199, lre:Lreu_1202, lre:Lreu_1885, lor:AYI71_15200, lru:HMPREF0538_21986, lre:Lreu_1938, lru:HMPREF0538_21486